CP058975 (sDiegoMart/coralme): Transport
Organism: an organism or community that the file does not name
46 reactions and 60 genes.
The model file names no subsystems; reactions are grouped by the subsystem or pathway that their identifiers have in BiGG, VMH, KEGG or MetaCyc, so a group may be only a fragment of its pathway.

- Putrescine [cytosol] + Agmatine [periplasm] <-> Agmatine [cytosol] + Putrescine [periplasm]. Agmatine/putrescine antiporter (periplasm), encoded by G_PA14_37630.
- H+ [periplasm] + L-Glutamate [periplasm] -> L-Glutamate [cytosol] + H+ [cytosol]. GLUt2rppirr, encoded by G_PA14_72340.
- ATP [cytosol] + H2O [cytosol] + Glycine [periplasm] -> ADP [cytosol] + Phosphate [cytosol] + H+ [cytosol] + Glycine [cytosol]. Glycine transport via ABC system, encoded by G_PA14_14100.
- Sodium [periplasm] + Glycolate [periplasm] <-> Sodium [cytosol] + Glycolate [cytosol]. GLYCLTt4pprev, encoded by G_PA14_22350.
- H+ [periplasm] + Octadecanoate (n-C18:0) [periplasm] -> H+ [cytosol] + Octadecanoate (n-C18:0) [cytosol]. Octadecanoate transport via proton symport, encoded by G_PA14_27920.
- H+ [periplasm] + Octadecenoate (n-C18:1) [periplasm] -> H+ [cytosol] + Octadecenoate (n-C18:1) [cytosol]. Octadecenoate transport via proton symport, encoded by G_PA14_27920.
- ATP [cytosol] + H2O [cytosol] + D-Mannitol [extracellular space] -> ADP [cytosol] + Phosphate [cytosol] + H+ [cytosol] + D-Mannitol [cytosol]. D-mannitol transport via ABC system (EC 3.6.3.-), encoded by G_PA14_34420 and G_PA14_34410 and G_PA14_34390 and G_PA14_34370.
- ATP [cytosol] + H2O [cytosol] + trans-4-Hydroxy-L-proline [extracellular space] <-> ADP [cytosol] + Phosphate [cytosol] + H+ [cytosol] + trans-4-Hydroxy-L-proline [cytosol]. rJB00232 (EC 3.6.3.32), encoded by G_PA14_67270 and G_PA14_67280 and G_PA14_67300.
- ATP [cytosol] + H2O [cytosol] + L-alanylglycine [extracellular space] -> ADP [cytosol] + Phosphate [cytosol] + H+ [cytosol] + L-alanylglycine [cytosol]. Dipeptide transport via ABC system (ala-gly) (EC 3.6.3.23, 3.A.1.5.-), encoded by G_PA14_58440 and G_PA14_58450 and G_PA14_58470 and G_PA14_58490.
- 2 H+ [extracellular space] + Itaconate [extracellular space] <-> 2 H+ [cytosol] + Itaconate [cytosol]. Itaconate transport via proton symport, encoded by G_PA14_52840 and G_PA14_52820 and G_PA14_52810.
- ATP [cytosol] + H2O [cytosol] + D-Sorbitol [extracellular space] <-> ADP [cytosol] + Phosphate [cytosol] + H+ [cytosol] + Sorbitol [cytosol]. rJB00222 (EC 3.6.3.-), encoded by G_PA14_34370 and G_PA14_34390 and G_PA14_34410 and G_PA14_34420.
- ATP [cytosol] + H2O [cytosol] + gly-glu-L [extracellular space] -> ADP [cytosol] + Phosphate [cytosol] + H+ [cytosol] + gly-glu-L [cytosol]. Dipeptide transport via ABC system (gly-glu), encoded by G_PA14_58440 and G_PA14_58450 and G_PA14_58470 and G_PA14_58490.
- ATP [cytosol] + H2O [cytosol] + gly-pro-L [extracellular space] -> ADP [cytosol] + Phosphate [cytosol] + H+ [cytosol] + gly-pro-L [cytosol]. Dipeptide transport via ABC system (gly-pro-L) (EC 3.A.1.5.-), encoded by G_PA14_58440 and G_PA14_58450 and G_PA14_58470 and G_PA14_58490.
- 2-heptyl-3-hydroxy-4-quinolone [cytosol] <-> 2-heptyl-3-hydroxy-4-quinolone [extracellular space]. PQS release, no gene assigned.
- ATP [cytosol] + H2O [cytosol] + MOPS [extracellular space] -> ADP [cytosol] + Phosphate [cytosol] + H+ [cytosol] + MOPS [cytosol]. MOPS transport via ABC system (EC 3.6.3.-), encoded by (G_PA14_34770 and G_PA14_34780 and G_PA14_34790) or (G_PA14_19570 and G_PA14_19580).
- cis-2-Decenoic acid [cytosol] -> cis-2-Decenoic acid [extracellular space]. rJB00285, no gene assigned.
- ATP [cytosol] + H2O [cytosol] + L-methionine - R-oxide [extracellular space] -> ADP [cytosol] + Phosphate [cytosol] + H+ [cytosol] + L-methionine - R-oxide [cytosol]. L-methionine R-oxide transport via ABC system, encoded by G_PA14_34260 and G_PA14_34270 and G_PA14_34280.
- Sodium [extracellular space] + Citraconate [extracellular space] <-> Sodium [cytosol] + Citraconate [cytosol]. rJB00237, encoded by (G_PA14_52840 and G_PA14_52820 and G_PA14_52810) or (G_PA14_52810 and G_PA14_52820 and G_PA14_52840).
- H+ [periplasm] + Thiamin [periplasm] <-> H+ [cytosol] + Thiamin [cytosol]. THMtpp, encoded by G_PA14_05790 or G_PA14_06230.
- Thiamine diphosphate [extracellular space] <-> Thiamine diphosphate [cytosol]. THMPPtex, no gene assigned.
- 4 H+ [cytosol] + Nicotinamide adenine dinucleotide - reduced [cytosol] + Ubiquinone-9 [cytosol] -> Nicotinamide adenine dinucleotide [cytosol] + 3 H+ [periplasm] + Ubiquinol-9 [cytosol]. NADH16pp_q9 (EC 1.6.5.3), encoded by G_PA14_30020 and G_PA14_30010 and G_PA14_29990 and G_PA14_29980 and G_PA14_29970 and G_PA14_29940 and G_PA14_29930 and G_PA14_29920 and G_PA14_29900 and G_PA14_29890 and G_PA14_29880 and G_PA14_29860 and G_PA14_29850.
- (2S,3S)-Butane-2,3-diol [extracellular space] <-> (2S,3S)-Butane-2,3-diol [periplasm]. BTDD_SStex, no gene assigned.
- (2S,3S)-Butane-2,3-diol [periplasm] <-> (2S,3S)-Butane-2,3-diol [cytosol]. BTDDtpp_SS, no gene assigned.
- Meso-2,3-Butanediol [extracellular space] <-> Meso-2,3-Butanediol [periplasm]. BTDD_mesotex, no gene assigned.
- Meso-2,3-Butanediol [periplasm] <-> Meso-2,3-Butanediol [cytosol]. BTDDtpp_meso, no gene assigned.
- H+ [periplasm] + Citrate [periplasm] + Magnesium [periplasm] -> H+ [cytosol] + Citrate [cytosol] + Magnesium [cytosol]. Citrate-Mg2+:H+ symporter, encoded by G_PA14_72170.
- n-Dodecane [extracellular space] <-> n-Dodecane [periplasm]. DODECtex, no gene assigned.
- n-Dodecane [periplasm] <-> n-Dodecane [cytosol]. DODECtpp, no gene assigned.
- n-Tetradecane [extracellular space] <-> n-Tetradecane [periplasm]. TETDECtex, no gene assigned.
- n-Tetradecane [periplasm] <-> n-Tetradecane [cytosol]. TETDECtpp, no gene assigned.
- n-Hexadecane [extracellular space] <-> n-Hexadecane [periplasm]. HEXDECtex, no gene assigned.
- n-Hexadecane [periplasm] <-> n-Hexadecane [cytosol]. HEXDECtpp, no gene assigned.
- N-Acetyl-L-glutamate [extracellular space] <-> N-Acetyl-L-glutamate [periplasm]. ACGLUtex, no gene assigned.
- N-Acetyl-L-glutamate [periplasm] <-> N-Acetyl-L-glutamate [cytosol]. ACGLUtpp, no gene assigned.
- reduced pyocyanin [cytosol] -> reduced pyocyanin [extracellular space]. PYOH2tex, no gene assigned.
- pyocyanin [extracellular space] -> pyocyanin [cytosol]. PYOtex, no gene assigned.
- phenazine-1-carboxylic acid [extracellular space] -> phenazine-1-carboxylic acid [cytosol]. PCAtex, no gene assigned.
- reduced phenazine-1-carboxylic acid [cytosol] -> reduced phenazine-1-carboxylic acid [extracellular space]. PCAH2tex, no gene assigned.
- Tyramine [periplasm] <-> Tyramine [cytosol]. TYMtpp, no gene assigned.
- 0.5 O2 [cytosol] + 3 H+ [cytosol] + Ubiquinol-8 [cytosol] -> H2O [cytosol] + 3 H+ [periplasm] + Ubiquinone-8 [cytosol]. CIO3pp_q8 (EC 1.10.3.-), encoded by G_PA14_13030 and G_PA14_13040. Closed in the default model.
- 0.5 O2 [cytosol] + 3 H+ [cytosol] + Ubiquinol-9 [cytosol] -> H2O [cytosol] + 3 H+ [periplasm] + Ubiquinone-9 [cytosol]. CIO3pp_q9 (EC 1.10.3.-), encoded by G_PA14_13030 and G_PA14_13040. Closed in the default model.
- 2,3-dihydroxybenzoylserine [periplasm] -> 2,3-dihydroxybenzoylserine [cytosol]. Transport of 23dhbzs (to cytosol), no gene assigned.
- 2 H+ [cytosol] + 2 Ferricytochrome c [cytosol] + Ubiquinol-9 [cytosol] <-> 2 H+ [periplasm] + 2 Ferrocytochrome c [cytosol] + Ubiquinone-9 [cytosol]. rJB00271 (EC 1.10.2.2), encoded by G_PA14_57570 and G_PA14_57560 and G_PA14_57540.
- 0.5 O2 [cytosol] + 4 H+ [cytosol] + 2 Ferrocytochrome c [cytosol] -> H2O [cytosol] + 4 H+ [periplasm] + 2 Ferricytochrome c [cytosol]. CYTCBB4pp_1 (EC 1.9.3.1), encoded by G_PA14_44400 and G_PA14_44390 and G_PA14_44380 and G_PA14_44370 and G_PA14_72460. Closed in the default model.
- 0.5 O2 [cytosol] + 4 H+ [cytosol] + 2 Ferrocytochrome c [cytosol] -> H2O [cytosol] + 4 H+ [periplasm] + 2 Ferricytochrome c [cytosol]. CYTCBB4pp_2 (EC 1.9.3.1), encoded by G_PA14_44360 and G_PA14_44390 and G_PA14_44350 and G_PA14_44340 and G_PA14_72460. Closed in the default model.
- 0.5 O2 [cytosol] + 6 H+ [cytosol] + 2 Ferrocytochrome c [cytosol] -> H2O [cytosol] + 6 H+ [periplasm] + 2 Ferricytochrome c [cytosol]. CYTCAA6pp (EC 1.9.3.1), encoded by G_PA14_01290 and G_PA14_01300 and G_PA14_01310 and G_PA14_01320 and G_PA14_72460. Closed in the default model.

Genes: G_PA14_37630, G_PA14_72340, G_PA14_14100, G_PA14_22350, G_PA14_27920, G_PA14_34420, G_PA14_34410, G_PA14_34390, G_PA14_34370, G_PA14_67270, G_PA14_67280, G_PA14_67300, G_PA14_58440, G_PA14_58450, G_PA14_58470, G_PA14_58490, G_PA14_52840, G_PA14_52820, G_PA14_52810, G_PA14_57570, G_PA14_57560, G_PA14_57540, G_PA14_34770, G_PA14_34780, G_PA14_34790, G_PA14_19570, G_PA14_19580, G_PA14_34260, G_PA14_34270, G_PA14_34280, G_PA14_05790, G_PA14_06230, G_PA14_30020, G_PA14_30010, G_PA14_29990, G_PA14_29980, G_PA14_29970, G_PA14_29940, G_PA14_29930, G_PA14_29920, G_PA14_29900, G_PA14_29890, G_PA14_29880, G_PA14_29860, G_PA14_29850, G_PA14_72170, G_PA14_44400, G_PA14_44390, G_PA14_44380, G_PA14_44370, G_PA14_72460, G_PA14_44360, G_PA14_44350, G_PA14_44340, G_PA14_01290, G_PA14_01300, G_PA14_01310, G_PA14_01320, G_PA14_13030, G_PA14_13040